One carbon pool by folate in Arabidopsis thaliana
Subsystem of Arabidopsis (sysbiolux/ISB705MetabolicNetworkModeling), a genome-scale metabolic model of Arabidopsis thaliana. It holds 7 reactions and 8 genes.
The model file names no subsystems; reactions are grouped by the subsystem or pathway that their identifiers have in BiGG, VMH, KEGG or MetaCyc, so a group may be only a fragment of its pathway.

reaction | equation | compartment | EC | gene rule | PMID
5,6,7,8-Tetrahydrofolate:NADP+ oxidoreductase | H+ + NADPH + Dihydrofolate <=> NADP+ + Tetrahydrofolate | cytoplasm | - | THY-1 [AT2G16370] | -
Formate:tetrahydrofolate ligase (ADP-forming) | H+ + Orthophosphate + ADP + 10-Formyltetrahydrofolate <=> ATP + Formate + Tetrahydrofolate | cytoplasm | - | THFS [AT1G50480] | -
5,10-methylenetetrahydrofolate:NADP+ oxidoreductase | NADPH + 5,10-Methenyltetrahydrofolate <=> NADP+ + 5,10-Methylenetetrahydrofolate | cytoplasm | - | AT3G12290 | -
5-methyltetrahydrofolate:NADP+ oxidoreductase | H+ + NADPH + 5,10-Methylenetetrahydrofolate => NADP+ + 5-Methyltetrahydrofolate | cytoplasm | - | MTHFR2 [AT2G44160] and MTHFR1 [AT3G59970] | -
S-Aminomethyldihydrolipoylprotein:(6S)-tetrahydrofolate | H2O + 5,10-Methenyltetrahydrofolate => H+ + 5-Formyltetrahydrofolate | cytoplasm | - | AT1G11860 | -
5-Formyltetrahydrofolate cyclo-ligase (ADP-forming) | H+ + Orthophosphate + ADP + 5,10-Methenyltetrahydrofolate => ATP + 5-Formyltetrahydrofolate | cytoplasm | - | COG0212 [AT1G76730] | -
10-Formyltetrahydrofolate:L-methionyl-tRNA N-formyltransferase | 10-Formyltetrahydrofolate + L-Methionyl-tRNA => H+ + Tetrahydrofolate + N-Formylmethionyl-tRNA | cytoplasm | - | pde194 [AT1G66520] | -